One subsystem of Clostridium sp. 7_2_43FAA (cgj-tang/MAMBO_MCMC_run), a genome-scale metabolic model of Clostridium sp.: 8 reactions and 10 genes.
The model file names no subsystems; reactions are grouped by the subsystem or pathway that their identifiers have in BiGG, VMH, KEGG or MetaCyc, so a group may be only a fragment of its pathway.

- ATP [cytosol] + calcium(2+) [extracellular] + H2O [cytosol] => ADP [cytosol] + calcium(2+) [cytosol] + H+ [cytosol] + phosphate [cytosol]. calcium transport via ABC system (EC 3.6.3, 3.6.3.8), no gene assigned.
- Fumarate + Ubiquinol-8 => Ubiquinone-8 + Succinate in the cytosol. fumarate reductase (EC 1.3.99.1), no gene assigned.
- (S)-lactate + Ubiquinone-8 => pyruvate + Ubiquinol-8 in the cytosol. L-Lactate dehydrogenase (ubiquinone) (EC 1.1.2.3), encoded by 0000000.0.peg.3488 or 0000000.0.peg.661.
- (S)-lactate + Menaquinone 8 => Menaquinol 8 + pyruvate in the cytosol. L-Lactate dehydrogenase (menaquinone) (EC 1.1.2.3), encoded by 0000000.0.peg.3488 or 0000000.0.peg.661.
- H+ + Menaquinone 8 + NADH => Menaquinol 8 + NAD+ in the cytosol. NADH dehydrogenase (menaquinone-8 & 0 protons) (EC 1.6.5.3), encoded by 0000000.0.peg.2935 or 0000000.0.peg.671.
- H+ + NADH + Ubiquinone-8 => NAD+ + Ubiquinol-8 in the cytosol. NADH dehydrogenase (ubiquinone-8 ) (EC 1.6.5.3), encoded by 0000000.0.peg.2935 or 0000000.0.peg.671.
- 2-Demethylmenaquinone 8 + H+ + NADH => 2-Demethylmenaquinol 8 + NAD+ in the cytosol. NADH dehydrogenase (demethylmenaquinone-8 & 0 protons) (EC 1.6.5.3), encoded by 0000000.0.peg.2935 or 0000000.0.peg.671.
- 5 H+ + 3 NADH + Nitrite => 2 H2O + 3 NAD+ + Ammonium in the cytosol. nitrite Reductase (NADH) (EC 1.7.1.15), encoded by (0000000.0.peg.981 and 0000000.0.peg.982 and 0000000.0.peg.983) or (0000000.0.peg.992 and 0000000.0.peg.993 and 0000000.0.peg.994).

Genes: 0000000.0.peg.3488, 0000000.0.peg.661, 0000000.0.peg.2935, 0000000.0.peg.671, 0000000.0.peg.981, 0000000.0.peg.982, 0000000.0.peg.983, 0000000.0.peg.992, 0000000.0.peg.993, 0000000.0.peg.994

Subsystem: Oxidative Phosphorylation